A KEGG organism pathway
Organism: Vibrio vulnificus CMCP6 (Prokaryotes > Bacteria > other Gammaproteobacteria > Vibrio)
The steps and any description are KEGG's general ones. This genome's genes are matched to them by orthology.

[Reactions]
Selenate => Adenylyl selenate. ATP + Selenate <=> Diphosphate + Adenylyl selenate (R04929, EC 2.7.7.4). Catalysed by sulfate adenylyltransferase subunit 1: VV1_0725; sulfate adenylyltransferase subunit 2: VV1_0726.
L-Selenocysteine => L-Selenocystathionine. O-Phosphorylhomoserine + L-Selenocysteine <=> L-Selenocystathionine + Orthophosphate (R04944, EC 2.5.1.48). Catalysed by cystathionine gamma-synthase: metB (VV1_1364).
L-Selenocystathionine => Selenohomocysteine. L-Selenocystathionine + H2O <=> Selenohomocysteine + Ammonia + Pyruvate (R04941, EC 4.4.1.13). Catalysed by cysteine-S-conjugate beta-lyase: metC (VV1_2872); cysteine-S-conjugate beta-lyase: VV2_1062.
Selenohomocysteine => L-Selenomethionine. Selenohomocysteine + 5-Methyltetrahydropteroyltri-L-glutamate <=> L-Selenomethionine + Tetrahydropteroyltri-L-glutamate (R09365, EC 2.1.1.13, 2.1.1.14). Catalysed by 5-methyltetrahydrofolate--homocysteine methyltransferase: metH (VV1_1423); 5-methyltetrahydropteroyltriglutamate--homocysteine methyltransferase: metE (VV1_2219), VV2_0996.
L-Selenomethionine => Selenomethionyl-tRNA(Met). ATP + L-Selenomethionine + tRNA(Met) <=> AMP + Diphosphate + Selenomethionyl-tRNA(Met) (R04773, EC 6.1.1.10). Catalysed by methionyl-tRNA synthetase: VV1_3028.
L-Selenocysteine => L-Selenocystathionine. O-Succinyl-L-homoserine + L-Selenocysteine <=> L-Selenocystathionine + Succinate (R04946, EC 2.5.1.48). Catalysed by cystathionine gamma-synthase: metB.
Selenite => Hydrogen selenide. Hydrogen selenide + 3 NADP+ + 3 H2O <=> Selenite + 3 NADPH + 5 H+ (R03596, EC 1.8.1.9). Catalysed by thioredoxin reductase (NADPH): trxB (VV1_2810).
Methylselenic acid => Methaneselenol. 2 NADPH + 2 H+ + Methylselenic acid <=> 2 NADP+ + 2 H2O + Methaneselenol (R09372, EC 1.8.1.9). Catalysed by thioredoxin reductase (NADPH): trxB.

Name of this pathway: Selenocompound metabolism - Vibrio vulnificus CMCP6
KEGG pathway vvu00450
Class: Metabolism > Metabolism of other amino acids
